Taurine and hypotaurine metabolism in Clostridium sp. BNL1100
Subsystem of Path2Models BMID000000140403, a genome-scale metabolic model of Clostridium sp. BNL1100. It holds 3 reactions and 7 genes.
The model assigns no subsystems; reactions are grouped by the KEGG pathway of their KEGG reaction, so a group may be only a fragment of its pathway. Arrows are two-way because the pipeline did not curate directions.

1. acetyl-CoA:phosphate acetyltransferase, EC 2.3.1.8
   CoA + acetyl phosphate(2-) <=> acetyl-CoA(4-) + phosphate  (intracellular)
   Genes: Clo1100_2542 or MetaCyc_GJVM_2539_MONOMER
   KEGG R00230

2. ATP:acetate phosphotransferase, EC 2.7.2.1, 2.7.2.15
   acetyl phosphate(2-) + ADP <=> acetate + ATP  (intracellular)
   Genes: Clo1100_2541 or MetaCyc_GJVM_2538_MONOMER
   KEGG R00315

3. L-glutamate:NAD+ oxidoreductase (deaminating), EC 1.4.1.2, 1.4.1.3, 1.4.1.4
   H2O + NAD(+) + L-glutamate <=> H(+) + NADH(2-) + NH4(+) + 2-oxoglutarate  (intracellular)
   Genes: Clo1100_0809 or Clo1100_0657 or Clo1100_2310
   KEGG R00243

Genes: Clo1100_2542, MetaCyc_GJVM_2539_MONOMER, Clo1100_2541, MetaCyc_GJVM_2538_MONOMER, Clo1100_0809, Clo1100_0657, Clo1100_2310